Fatty acid elongation in Streptococcus pneumoniae TIGR4
Subsystem of 170187.11 (emmamglass/PATHGENN), a genome-scale metabolic model of Streptococcus pneumoniae TIGR4. It holds 7 reactions and 1 gene.
The model file names no subsystems; reactions are grouped by the subsystem or pathway that their identifiers have in BiGG, VMH, KEGG or MetaCyc, so a group may be only a fragment of its pathway.
Gene identifiers with a prefix, such as dex:HWD60_13890, appear to be sequence matches in KEGG and can belong to other species.

- (S)-Hydroxyoctanoyl-CoA ⇌ (2E)-Octenoyl-CoA + H2O in the cytosol. Enoyl-Coa Hydratase (C8:0) (EC 4.2.1.17, 4.2.1.74), encoded by dex:HWD60_13890.
- (S)-Hydroxyhexanoyl-CoA ⇌ (2E)-Hexenoyl-CoA + H2O in the cytosol. Enoyl-Coa Hydratase (C6:0) (EC 4.2.1.-, 4.2.1.17, 4.2.1.74), encoded by dex:HWD60_13890.
- (S)-3-Hydroxytetradecanoyl-CoA ⇌ (2E)-Tetradecenoyl-CoA + H2O in the cytosol. Enoyl-Coa Hydratase (C14:0) (EC 4.2.1.17, 4.2.1.74), encoded by dex:HWD60_13890.
- (S)-3-Hydroxydodecanoyl-CoA ⇌ (2E)-Dodecenoyl-CoA + H2O in the cytosol. Enoyl-Coa Hydratase (C12:0) (EC 4.2.1.17, 4.2.1.74), encoded by dex:HWD60_13890.
- (S)-Hydroxydecanoyl-CoA ⇌ (2E)-Decenoyl-CoA + H2O in the cytosol. Enoyl-Coa Hydratase (C10:0) (EC 4.2.1.17, 4.2.1.74), encoded by dex:HWD60_13890.
- (S)-3-Hydroxyacyl-CoA ⇌ trans-2-Enoyl-CoA + H2O in the cytosol. (3S)-3-Hydroxyacyl-CoA hydro-lyase (EC 4.2.1.-, 4.2.1.134, 4.2.1.17), encoded by dex:HWD60_13890.
- (S)-3-Hydroxyhexadecanoyl-CoA ⇌ (2E)-Hexadecenoyl-CoA + H2O in the cytosol. Enoyl-Coa Hydratase (C16:0) (EC 4.2.1.17, 4.2.1.74), encoded by dex:HWD60_13890.